Pelethosoma_merdigallinarum_corn_gapFilled_adapted (ParkinsonLab/Chicken_microbiome): formaldehyde assimilation II (assimilatory RuMP Cycle)
Organism: an organism or community that the file does not name
13 reactions and 2 genes.
The model file names no subsystems; reactions are grouped by the subsystem or pathway that their identifiers have in BiGG, VMH, KEGG or MetaCyc, so a group may be only a fragment of its pathway.

- D-fructose-1,6-bisphosphate <-> Glyceraldehyde3-phosphate + Glycerone-phosphate in the cytosol. D-fructose-1,6-bisphosphate D-glyceraldehyde-3-phosphate-lyase (glycerone-phosphate-forming) (EC 4.1.2.13, 4.1.2.7), encoded by k141_185_9260_8415.
- Sedoheptulose 1,7-bisphosphate <-> D-Erythrose4-phosphate + Glycerone-phosphate in the cytosol. Sedoheptulose 1,7-bisphosphate D-glyceraldehyde-3-phosphate-lyase (EC 4.1.2.13, 4.1.2.7), encoded by k141_185_9260_8415.
- D-fructose-1-phosphate <-> Glycerone-phosphate + D-Glyceraldehyde in the cytosol. D-Fructose 1-phosphate D-glyceraldehyde-3-phosphate-lyase (EC 4.1.2.13, 4.1.2.7), encoded by k141_185_9260_8415.
- 1,6-di-O-phosphonato-beta-D-fructofuranose <-> Glyceraldehyde3-phosphate + Glycerone-phosphate in the cytosol. beta-D-fructose-1,6-bisphosphate D-glyceraldehyde-3-phosphate-lyase (glycerone-phosphate-forming) (EC 4.1.2.13, 4.1.2.7), encoded by k141_185_9260_8415.
- D-fructose-6-phosphate + Glyceraldehyde3-phosphate <-> D-Xylulose5-phosphate + D-Erythrose4-phosphate in the cytosol. D-Fructose 6-phosphate:D-glyceraldehyde-3-phosphate glycolaldehyde transferase (EC 2.2.1.1), encoded by k141_92_3412_1421.
- Glyceraldehyde3-phosphate + Sedoheptulose7-phosphate <-> ribose-5-phosphate + D-Xylulose5-phosphate in the cytosol. Sedoheptulose-7-phosphate:D-glyceraldehyde-3-phosphate glycolaldehyde transferase (EC 2.2.1.1), encoded by k141_92_3412_1421.
- ribose-5-phosphate + Aminofructose 6-phosphate <-> Sedoheptulose7-phosphate + Iminoerythrose 4-phosphate in the cytosol. sedoheptulose-7-phosphate:D-glyceraldehyde-3-phosphate glycolaldehydetransferase (EC 2.2.1.1), encoded by k141_92_3412_1421.
- Sedoheptulose7-phosphate + TPP <-> ribose-5-phosphate + 2-(1,2-Dihydroxyethyl)-TPP in the cytosol. D-Sedoheptulose-7-phosphate:thiamin diphosphate glycolaldehydetransferase (EC 2.2.1.1), encoded by k141_92_3412_1421.
- D-Xylulose5-phosphate + TPP <-> Glyceraldehyde3-phosphate + 2-(1,2-Dihydroxyethyl)-TPP in the cytosol. D-xylulose-5-phosphate:thiamin diphosphate glycolaldehydetransferase (EC 2.2.1.1), encoded by k141_92_3412_1421.
- Glyceraldehyde3-phosphate + Sedoheptulose7-phosphate <-> D-Xylulose5-phosphate + alpha-D-Ribose 5-phosphate in the cytosol. Sedoheptulose-7-phosphate:D-glyceraldehyde-3-phosphate glycolaldehyde transferase (EC 2.2.1.1), encoded by k141_92_3412_1421.
- Glyceraldehyde3-phosphate + 6-O-phosphonato-beta-D-fructofuranose <-> D-Xylulose5-phosphate + D-Erythrose4-phosphate in the cytosol. beta-D-Fructose 6-phosphate:D-glyceraldehyde-3-phosphate glycolaldehyde transferase (EC 2.2.1.1), encoded by k141_92_3412_1421.
- Aminofructose 6-phosphate + alpha-D-Ribose 5-phosphate <-> Sedoheptulose7-phosphate + Iminoerythrose 4-phosphate in the cytosol. sedoheptulose-7-phosphate:D-glyceraldehyde-3-phosphate glycolaldehydetransferase (EC 2.2.1.1), encoded by k141_92_3412_1421.
- Sedoheptulose7-phosphate + TPP <-> 2-(1,2-Dihydroxyethyl)-TPP + alpha-D-Ribose 5-phosphate in the cytosol. D-Sedoheptulose-7-phosphate:thiamin diphosphate glycolaldehydetransferase (EC 2.2.1.1), encoded by k141_92_3412_1421.